Prevotella buccalis UMB0536 16933 8 22 1 (ModelSEED/AGORA2_models): genome-scale metabolic model of Hoylesella buccalis
File Prevotella_buccalis_UMB0536_16933_8_22_1.xml in the GitHub repository ModelSEED/AGORA2_models.

The model has 937 reactions, 934 metabolites and 423 genes. Metabolites by compartment: cytoplasm 764, extracellular 85, periplasm 85.
The model file names no subsystems; reactions are grouped by the subsystem or pathway that their identifiers have in BiGG, VMH, KEGG or MetaCyc, so a group may be only a fragment of its pathway.

Subsystems (reactions, genes):
- Glycerophospholipid metabolism: 109, 12
- Exchange/demand reaction: 94, 106
- Transport, periplasmatic: 92, 0
- Fatty acid synthesis: 67, 6
- Cofactor and Prosthetic Group Biosynthesis: 67, 44
- Nucleotide Salvage Pathway: 54, 29
- Cell Envelope Biosynthesis: 40, 21
- Transport, Outer Membrane Porin: 36, 0
- Alternate Carbon Metabolism: 30, 32
- Transport, Inner Membrane: 27, 0
- Lipopolysaccharide Biosynthesis / Recycling: 26, 9
- Purine and Pyrimidine Biosynthesis: 19, 22
- Glycolysis / Gluconeogenesis: 19, 19
- Peptide metabolism: 15, 3
- Folate Metabolism: 13, 14
- Tyrosine, Tryptophan, and Phenylalanine Metabolism: 13, 14
- Nucleotide interconversion: 9, 8
- Pentose phosphate pathway: 9, 7
- Citric Acid Cycle: 8, 7
- Transport, Outer Membrane: 7, 0
- Oxidative Phosphorylation: 7, 2
- Arginine and proline metabolism: 6, 9
- Methionine Metabolism: 6, 5
- Reactions with no subsystem: 6, 10
- Alanine and Aspartate Metabolism: 6, 8
- Inorganic Ion Transport and Metabolism: 6, 0
- Methionine and cysteine metabolism: 5, 5
- Lipopolysaccharide biosynthesis: 5, 3
- Terpenoid backbone biosynthesis: 5, 2
- Membrane Lipid Metabolism: 4, 3
- Aminosugar metabolism: 4, 5
- Pyruvate metabolism: 4, 4
- Cysteine Metabolism: 4, 5
- Starch and sucrose metabolism: 4, 8
- Glycine and Serine Metabolism: 4, 4
- Peptidoglycan Metabolism: 4, 3
- Histidine metabolism: 4, 4
- NAD Metabolism: 4, 6
- Nucleotide Metabolism: 3, 3
- Threonine and Lysine Metabolism: 3, 4
- Glycine, serine, alanine, and threonine metabolism: 3, 4
- Fructose and mannose metabolism: 3, 3
- Galactose metabolism: 3, 2
- Glutamate metabolism: 3, 4
- Valine, leucine, and isoleucine metabolism: 3, 1
- Anaplerotic Reactions: 3, 1
- Transport: 3, 0
- TETRAHYDROBIOPTERIN METABOLISM: 3, 1
- Purine catabolism: 2, 3
- Aminosugars metabolism: 2, 5
- Ubiquinone and other terpenoid-quinone biosynthesis: 2, 1
- Phenylalanine, tyrosine and tryptophan biosynthesis: 2, 2
- Respiration: 2, 0
- Butanoate metabolism: 2, 2
- Pyrimidine metabolism: 2, 3
- Folate biosynthesis: 2, 2
- Riboflavin metabolism: 2, 2
- Purine synthesis: 2, 2
- Transport, extracellular: 2, 3
- Nitrogen metabolism: 2, 1
- Central Metabolism: 2, 3
- Valine, leucine and isoleucine degradation: 2, 0
- Aminobenzoate degradation: 1, 4
- Propanoate metabolism: 1, 2
- Pentose and glucuronate interconversions: 1, 1
- Purine metabolism: 1, 2
- Coenzymes and prosthetic groups: 1, 0
- Vitamins and Cofactor Biosynthesis: 1, 1
- Fatty acid activation: 1, 2
- Cholesterol metabolism: 1, 1
- N-Glycan biosynthesis: 1, 2
- Glycine, serine and threonine metabolism: 1, 2
- One carbon pool by folate: 1, 2
- Peptidoglycan biosynthesis: 1, 1
- Alternate Carbon and Nitrogen source, Dipeptide Metabolism: 1, 3
- Glutathione metabolism: 1, 0
- Teichoic acid biosynthesis: 1, 0
- Amino acids and related molecules: 1, 1
- Lysine metabolism: 1, 0
- Phenylalanine metabolism: 1, 1
- Transport, ABC system: 1, 0
- Pyrimidine catabolism: 1, 1
- Nucleotides and nucleic acids: 1, 1
- Nicotinate and nicotinamide metabolism: 1, 1
- Vitamin B2 metabolism: 1, 3
- Nitrate Reduction Pathway: 1, 1
- Pyrimidine synthesis: 1, 1
- Cell wall biosynthesis: 1, 1
- Vitamin B6 metabolism: 1, 1
- Amino Acid Metabolism: 1, 2
- CoA Biosynthesis: 1, 0
- Heme synthesis: 1, 1
- COA SYNTHESIS: 1, 1
- LIPOATE METABOLISM: 1, 1
- Plant polysaccharide degradation: 1, 1
- Cell wall: 1, 1
- Cofactor and Prosthetic Group Metabolism: 1, 1
- Thiamine metabolism: 1, 1
- Sulfur metabolism: 1, 1